Path2Models BMID000000140299: Biosynthesis of ansamycins
Organism: Legionella pneumophila (strain Corby)
1 reaction and 1 gene.
The model assigns no subsystems; reactions are grouped by the KEGG pathway of their KEGG reaction, so a group may be only a fragment of its pathway. Arrows are two-way because the pipeline did not curate directions.

reaction | equation | compartment | EC | gene rule | PMID
MNXR60191_i: sedoheptulose-7-phosphate:D-glyceraldehyde-3-phosphate glycolaldehydetransferase | sedoheptulose 7-phosphate(2-) + 1-deoxy-1-imino-D-erythrose 4-phosphate ⇌ 3-amino-3-deoxy-D-fructose 6-phosphate + D-ribose 5-phosphate | intracellular | 2.2.1.-, 2.2.1.1 | LPC_0160 | -